One subsystem of TK_10_Zielinski_2017_core (PhysiCelldFBA/dfba_sbml_models), a genome-scale metabolic model of Homo sapiens: 5 reactions and 6 genes.
The model file names no subsystems; reactions are grouped by the subsystem or pathway that their identifiers have in BiGG, VMH, KEGG or MetaCyc, so a group may be only a fragment of its pathway.

1. L-alanine transaminase, EC 2.6.1.2
   2-Oxoglutarate + L-Alanine ⇌ L-Glutamate + Pyruvate  (cytosol)
   Genes: GPT or GPT2

2. aspartate transaminase, EC 2.6.1.1
   2-Oxoglutarate + L-Aspartate ⇌ L-Glutamate + Oxaloacetate  (cytosol)
   Genes: GOT1

3. L-asparaginase (mitochondrial), EC 3.5.1.1, 3.5.1.38, 3.5.5.4
   L-Asparagine + H2O → L-Aspartate + Ammonium  (mitochondrion)
   Genes: ASRGL1

4. aspartate transaminase, EC 2.6.1.1
   2-Oxoglutarate + L-Aspartate ⇌ L-Glutamate + Oxaloacetate  (mitochondrion)
   Genes: GOT2

5. asparagine synthase (glutamine-hydrolysing), EC 6.3.5.4
   L-Aspartate + ATP + L-Glutamine + H2O → AMP + L-Asparagine + L-Glutamate + H+ + Diphosphate  (cytosol)
   Genes: ASNS or ASNS or ASNS

Genes: GPT, GPT2, ASRGL1, ASNS, GOT1, GOT2

Subsystem: Alanine and Aspartate Metabolism